One subsystem of 572010.4 (emmamglass/ProbioticsAndWomensHealth), a genome-scale metabolic model of Slackia isoflavoniconvertens: 10 reactions and 11 genes.
The model file names no subsystems; reactions are grouped by the subsystem or pathway that their identifiers have in BiGG, VMH, KEGG or MetaCyc, so a group may be only a fragment of its pathway.
The model names genes by KEGG entries, such as caer:CSV91_06650. These are probably homologs, not this organism's own genes.

reaction | equation | compartment | EC | gene rule | PMID
Tyrosine Transaminase | L-Tyrosine + 2-Oxoglutarate <=> p-hydroxyphenylpyruvate + L-Glutamate | cytosol | 2.6.1.1, 2.6.1.5, 2.6.1.57 | caer:CSV91_06650 or shi:Shel_01850 | -
R08774 | 2-Polyprenyl-6-methoxy-1,4-benzoquinone + S-Adenosyl-L-methionine <=> 2-Polyprenyl-3-methyl-6-methoxy-1,4-benzoquinone + S-Adenosyl-homocysteine + H+ | cytosol | 2.1.1.201 | shi:Shel_01520 or plh:VT85_06250 or emv:HQR01_03920 | -
S-Adenosyl-L-Methione:Demethylmenaquinone Methyltransferase | 2dmmq7 + S-Adenosyl-L-methionine <=> S-Adenosyl-homocysteine + H+ + mql7 | cytosol | 2.1.1.163 | shi:Shel_01520 or plh:VT85_06250 or emv:HQR01_03920 | -
S-adenosyl-L-methione:demethylmenaquinol methyltransferase | Demethylmenaquinol + S-Adenosyl-L-methionine <=> S-Adenosyl-homocysteine + H+ + Menaquinol | cytosol | 2.1.1.163 | shi:Shel_01520 or plh:VT85_06250 or emv:HQR01_03920 | -
Nadh:Menaquinone Oxidoreductase | NADH + H+ + mql7 <=> NAD + Menaquinol | cytosol | 1.6.5.2 | bast:BAST_0900 or tye:THEYE_A0331 or bcz:BCE33L3128 | -
rxn03397_c | 2-Octaprenyl-6-methoxy-1,4-benzoquinone + S-Adenosyl-L-methionine => 2-Octaprenyl-3-methyl-6-methoxy-1,4-benzoquinone + S-Adenosyl-homocysteine + H+ | cytosol | 2.1.1.201 | shi:Shel_01520 or plh:VT85_06250 or emv:HQR01_03920 | -
1,4-dihydroxy-2-naphthoyl-CoA hydrolase | 1,4-Dihydroxy-2-naphthoyl-CoA + H2O => 1-4-Dihydroxy-2-naphthoate + CoA + H+ | cytosol | 3.1.2.28 | sru:SRU_2740 | -
rxn04673 | Phytyl diphosphate + 1-4-Dihydroxy-2-naphthoate => Demethylphylloquinone + CO2 + PPi + 2 H+ | cytosol | 2.5.1.- | eyy:EGYY_13910 | -
rxn04674 | Demethylphylloquinone + S-Adenosyl-L-methionine => Vitamin K1 + S-Adenosyl-homocysteine + H+ | cytosol | 2.1.1.163 | shi:Shel_01520 or plh:VT85_06250 or emv:HQR01_03920 | -
4-Hydroxybenzoyl-CoA hydrolase | 4-Hydroxybenzoyl-CoA + H2O => 4-Hydroxybenzoate + CoA + H+ | cytosol | 3.1.2.23 | emo:DM558_14475 | -

Subsystem: Ubiquinone and other terpenoid-quinone biosynthesis